Phospholipid Biosynthesis CL(15:0/15:1(11Z)/16:1(9Z)/20:1(13Z)) (PW760792)

Organism: Escherichia coli
Category: Metabolic

Description:
Phospholipids are membrane components in E. coli. The major phospholipids of E. coli are phosphatidylethanolamine, phosphatidylglycerol and cardiolipin. All phospholipids contain sn-glycerol-3-phosphate esterified with fatty acids at the sn-1 and sn-2 positions. The reaction starts from a glycerone phosphate (dihydroxyacetone phosphate) produced in glycolysis. The glycerone phosphate is transformed to a sn-glycerol 3-phosphate (glycerol 3 phosphate) by NADPH driven glycerol-3-phosphate dehydrogenase. Sn-glycerol 3-phosphate is transformed to a 1-acyl-sn-glycerol 3-phosphate(1-oleyl-2-lyso-phosphatidate , 1-palmitoylglycerol 3-phosphate , 1-stearoyl-sn-glycerol 3-phosphate). This can be achieve by a sn-glycerol-3-phosphate 1-0-acyltransferase that interacts either with a long-chain acyl-CoA or with an acyl-[acp]. The 1-acyl-sn-glycerol 3-phosphate is transformed into a 1,2-diacyl-sn-glycerol 3-phosphate through a 1-acylglycerol-3-phosphate O-acyltransferase. This compound is then converted into a CPD-diacylglycerol through a CTP (phosphatidate cytididyltransferase. CPD-diacylglycerol can be transformed either to a L-1-phosphatidylserine or a L-1-phosphatidylglycerol-phosphate through a phosphatidylserine synthase or a phosphatidylglycerophosphate synthase respectively. The L-1-phosphatidylserine transforms into L-1-phosphatidylethanolamine through a phosphatidylserine decarboxylase, o the other hand L-1-phosphatidylglycerol-phosphate gets transformed into a L-1-phosphatidyl-glycerol through a phosphatidylglycerophosphatase. These 2 products combines produce a cardiolipin and a ethanolamine. The L-1 phosphatidyl-glycerol can also interact with cardiolipin synthase resulting in a glycerol and a cardiolipin.

Reactions among these elements:
1. Dihydroxyacetone phosphate + Hydrogen Ion + NADPH => NADP + Glycerol 3-phosphate; enzyme: glycerol-3-phosphate dehydrogenase (aerobic) (gpsA)
2. CDP-DG(15:0/15:1(11Z)) + Glycerol 3-phosphate => PGP(15:0/15:1(11Z)) + Hydrogen Ion + Cytidine monophosphate; enzyme: CDP-diacylglycerol--glycerol-3-phosphate 3-phosphatidyltransferase
3. Pentadecanoyl-CoA + Glycerol 3-phosphate => Coenzyme A + LysoPA(15:0/0:0); enzyme: Glycerol-3-phosphate acyltransferase, glycerol-3-phosphate acyltransferase (plsB)

Proteins:
Glycerol-3-phosphate dehydrogenase [NAD(P)+] (gpsA, P0A6S7); Glycerol-3-phosphate acyltransferase (plsB, P0A7A7); 1-acyl-sn-glycerol-3-phosphate acyltransferase (plsC, P26647); Phosphatidate cytidylyltransferase (cdsA, P0ABG1); CDP-diacylglycerol--serine O-phosphatidyltransferase (pssA, P23830); Phosphatidylserine decarboxylase proenzyme (psd, P0A8K1); CDP-diacylglycerol--glycerol-3-phosphate 3-phosphatidyltransferase (pgsA, P0ABF8); Phosphatidylglycerophosphatase B (pgpB, P0A924); Phosphatidylglycerophosphatase A (pgpA, P18200); Cardiolipin synthase C (clsC, P75919)

Metabolites:
CDP-DG(15:0/15:1(11Z)); Cytidine monophosphate; Cytidine triphosphate; DG(15:0/15:1(11Z)/0:0); Dihydroxyacetone phosphate; Ethanolamine; Glycerol 3-phosphate; L-Serine; LysoPA(15:0/0:0); NADP; NADPH; PE(15:0/15:1(11Z)); Pentadecanoyl-CoA; PG(15:0/15:1(11Z)); PGP(15:0/15:1(11Z)); PS(15:0/15:1(11Z))

References:
PMID 26443744